VYCS01-draft (chinnyy/Gapseq_sponge_MAGs): anaerobic energy metabolism (invertebrates, cytosol)
Organism: an organism or community that the file does not name
9 reactions and 4 genes.

1. L-Alanine:2-oxoglutarate aminotransferase (rxn00191_c0), EC 2.6.1.2
   2-Oxoglutarate + L-Alanine <-> Pyruvate + L-Glutamate  (cytosol)
   Genes: contig_1_304848_303691

2. L-Aspartate:2-oxoglutarate aminotransferase (rxn00260_c0), EC 2.6.1.1
   2-Oxoglutarate + L-Aspartate <-> L-Glutamate + Oxaloacetate  (cytosol)
   Genes: contig_1_527768_526629 or contig_1_304857_303691

3. L-Phenylalanine:2-oxoglutarate aminotransferase (rxn00493_c0), EC 2.6.1.1
   2-Oxoglutarate + L-Phenylalanine <-> L-Glutamate + Phenylpyruvate  (cytosol)
   Genes: contig_1_527768_526629 or contig_1_304857_303691

4. L-Tyrosine:2-oxoglutarate aminotransferase (rxn00527_c0), EC 2.6.1.1
   2-Oxoglutarate + L-Tyrosine <-> L-Glutamate + p-hydroxyphenylpyruvate  (cytosol)
   Genes: contig_1_527768_526629 or contig_1_304857_303691

5. L-Cysteine:2-oxoglutarate aminotransferase (rxn00647_c0), EC 2.6.1.1
   2-Oxoglutarate + L-Cysteine <-> L-Glutamate + Mercaptopyruvate  (cytosol)
   Genes: contig_1_527768_526629 or contig_1_304857_303691

6. L-Cysteate:2-oxoglutarate aminotransferase (rxn01757_c0), EC 2.6.1.1
   2-Oxoglutarate + L-Cysteate <-> L-Glutamate + 3-Sulfopyruvate  (cytosol)
   Genes: contig_1_527768_526629 or contig_1_304857_303691

7. 3-Sulfino-L-alanine:2-oxoglutarate aminotransferase (rxn01906_c0), EC 2.6.1.1
   2-Oxoglutarate + 3-Sulfinoalanine <-> L-Glutamate + 3-Sulfinopyruvate  (cytosol)
   Genes: contig_1_527768_526629 or contig_1_304857_303691

8. L-erythro-4-Hydroxyglutamate:2-oxoglutarate aminotransferase (rxn15507_c0), EC 2.6.1.1
   2-Oxoglutarate + (2S,4R)-2-amino-4-hydroxypentanedioate <-> L-Glutamate + (2R)-2-hydroxy-4-oxopentanedioate  (cytosol)
   Genes: contig_1_527768_526629 or contig_1_304857_303691

9. (S)-malate:NAD+ oxidoreductase (rxn00248_c0), EC 1.1.1.37
   NAD + L-Malate <-> H+ + NADH + Oxaloacetate  (cytosol)
   Genes: contig_1_796641_795751